A KEGG organism pathway
Organism: Francisella philomiragia O#319-036 (Prokaryotes > Bacteria > other Gammaproteobacteria > Francisella)
Genes are placed on KEGG's reference pathway by orthology. The organism may not use every step.

Interactions and regulation (reference wiring, genes placed by orthology)
  LA56_265 [penP]/LA56_578 [penP] inhibits beta-Lactam antibiotics.
  beta-Lactam antibiotics inhibits LA56_83 [ftsI] and the complex of LA56_1178 [acrB] + LA56_1177 [acrA] + LA56_1278 [tolC]/LA56_754 [oprM].
  beta-Lactam antibiotics indirectly activates LA56_1209 [ampG] and LA56_1160 [oppD]/LA56_1159 [oppF].
  LA56_1160 [oppD]/LA56_1159 [oppF] indirectly activates LA56_365 [nagZ].
  LA56_1209 [ampG] indirectly activates LA56_365 [nagZ].

Genes
  LA56_1209: major Facilitator Superfamily protein [K08218]
  LA56_365: hypothetical protein [K01207; EC 3.2.1.52]
  LA56_1160: hypothetical protein [K15583]
  LA56_1159: hypothetical protein [K10823]
  LA56_265: beta-lactamase family protein [K17836; EC 3.5.2.6]
  LA56_578: beta-lactamase family protein [K17836; EC 3.5.2.6]
  LA56_1177: efflux transporter, RND family, MFP subunit [K03585]
  LA56_1178: acrB/AcrD/AcrF family protein [K18138]
  LA56_754: outer membrane efflux family protein [K18139]
  LA56_1278: outer membrane efflux family protein [K12340]
  LA56_83: penicillin binding transpeptidase domain protein [K03587; EC 3.4.16.4]

The pathway described above: beta-Lactam resistance - Francisella philomiragia O#319-036
KEGG pathway fpm01501
Class: Human Diseases > Drug resistance: antimicrobial
